KBase model GCF_000012145.1: Riboflavin metabolism
Organism: Rickettsia felis Marseille-URRWFXCal2
9 reactions.
The model file names no subsystems; reactions are grouped by the subsystem or pathway that their identifiers have in BiGG, VMH, KEGG or MetaCyc, so a group may be only a fragment of its pathway.

1. GTP 7,8-8,9-dihydrolase (diphosphate-forming), EC 3.5.4.25
   3 H2O + GTP -> PPi + Formate + 3 H+ + 2,5-Diamino-6-(5'-phosphoribosylamino)-4-pyrimidineone  (cytosol)

2. 2,5-Diamino-6-hydroxy-4-(5-phosphoribosylamino)-pyrimidine 2-aminohydrolase, EC 3.5.4.26
   H2O + H+ + 2,5-Diamino-6-(5'-phosphoribosylamino)-4-pyrimidineone -> NH3 + 5-Amino-6--5-phosphoribosylaminouracil  (cytosol)

3. 5-amino-6-(5-phosphoribitylamino)uracil:NADP+ 1'-oxidoreductase, EC 1.1.1.193
   NADPH + H+ + 5-Amino-6--5-phosphoribosylaminouracil -> NADP + 5-Amino-6--5-phosphoribitylaminouracil  (cytosol)

4. pyrimidine phosphatase, EC 3.1.3.-, 3.1.3.104
   H2O + 5-Amino-6--5-phosphoribitylaminouracil -> Phosphate + 4--1-D-Ribitylamino-5-aminouracil  (cytosol)

5. 5-amino-6-(D-ribitylamino)uracil butanedionetransferase, EC 2.5.1.78
   4--1-D-Ribitylamino-5-aminouracil + 3-4-dihydroxy-2-butanone4-phosphate -> 2 H2O + Phosphate + H+ + 6-7-Dimethyl-8--1-D-ribityllumazine  (cytosol)

6. 6,7-Dimethyl-8-(1-D-ribityl)lumazine:6,7-dimethyl-8-(1-D-ribityl)lumazine 2,3-butanediyltransferase, EC 2.5.1.9
   H+ + 2 6-7-Dimethyl-8--1-D-ribityllumazine -> Riboflavin + 4--1-D-Ribitylamino-5-aminouracil  (cytosol)

7. ATP:riboflavin 5'-phosphotransferase, EC 2.7.1.26
   ATP + Riboflavin -> ADP + FMN + H+  (cytosol)

8. ATP:FMN adenylyltransferase, EC 2.7.7.2
   ATP + FMN -> PPi + FAD  (cytosol)

9. D-ribulose 5-phosphate formate-lyase (L-3,4-dihydroxybutan-2-one 4-phosphate-forming), EC 4.1.99.12
   D-Ribulose5-phosphate -> Formate + H+ + 3-4-dihydroxy-2-butanone4-phosphate  (cytosol)